Porphyrin and chlorophyll metabolism in Chloroflexus aurantiacus (strain ATCC 29366 / DSM 635 / J-10-fl)
Subsystem of Path2Models BMID000000140966, a genome-scale metabolic model of Chloroflexus aurantiacus (strain ATCC 29366 / DSM 635 / J-10-fl). It holds 72 reactions and 95 genes.
The model assigns no subsystems; reactions are grouped by the KEGG pathway of their KEGG reaction, so a group may be only a fragment of its pathway. Arrows are two-way because the pipeline did not curate directions.

1. R06271 (MNXR60058_i)
   2 H(+) + divinyl protochlorophyllide a <=> monovinyl protochlorophyllide a  (intracellular)
   Genes: Caur_3677

2. ATP-dependent ferredoxin:protochlorophyllide-a 7,8-oxidoreductase (MNXR60060_i), EC 1.3.7.7
   reduced ferredoxin + 2 ATP + chlorophyllide a <=> oxidized ferredoxin + 2 ADP + 2 phosphate + monovinyl protochlorophyllide a  (intracellular)
   Genes: Caur_2554 or Caur_2556 or Caur_2557 or MetaCyc_GIXU_2600_MONOMER or MetaCyc_GIXU_2601_MONOMER

3. chlorophyllide-a:NADP+ oxidoreductase (MNXR38021_i), EC 1.3.1.33, 1.3.1.75
   H(+) + NADPH + divinyl protochlorophyllide a <=> NADP(+) + monovinyl protochlorophyllide a  (intracellular)
   Genes: Caur_3677

4. Chlorophyllide-a:NADP+ 7,8-oxidoreductase (MNXR38018_i), EC 1.3.1.33
   H(+) + NADPH + monovinyl protochlorophyllide a <=> NADP(+) + chlorophyllide a  (intracellular)
   Genes: Caur_2554 or Caur_2556 or Caur_2557

5. chlorophyllide-a:phytyl-diphosphate phytyltransferase (MNXR56266_i), EC 2.5.1.62, 3.1.1.14
   H(+) + diphosphate(3-) + chlorophyll a <=> H(+) + chlorophyllide a + Phytyl diphosphate  (intracellular)
   Genes: Caur_0138 or Caur_2088 or MetaCyc_GIXU_139_MONOMER

6. 3-vinylbacteriochlorophyllide-a:ferredoxin oxidoreductase (MNXR61020_i)
   reduced ferredoxin + chlorophyllide a <=> 3-Vinylbacteriochlorophyllide a + oxidized ferredoxin  (intracellular)
   Genes: Caur_0417 or Caur_3805 or Caur_3806

7. 3-hydroxyethylbacteriochlorophyllide-a hydro-lyase (3-vinylbacteriochlorophyllide-a-forming) (MNXR18561_i), EC 4.2.1.-
   3-Vinylbacteriochlorophyllide a + H2O <=> 3-Hydroxyethylbacteriochlorophyllide a  (intracellular)
   Genes: Caur_0415

8. 3-hydroxyethylbacteriochlorophyllide-a:ferredoxin oxidoreductase (MNXR18567_i)
   reduced ferredoxin + 3-hydroxyethylchlorophyllide a <=> oxidized ferredoxin + 3-Hydroxyethylbacteriochlorophyllide a  (intracellular)
   Genes: Caur_0417 or Caur_3805 or Caur_3806

9. R09055 (MNXR18562_i), EC 1.-.-.-
   3-Hydroxyethylbacteriochlorophyllide a <=> Bacteriochlorophyllide a  (intracellular)
   Genes: Caur_0416

10. R09058 (MNXR61022_i)
   3 H(+) + H(+) + Geranylgeranyl diphosphate + 3 NADPH + Bacteriochlorophyllide a <=> diphosphate(3-) + bacteriochlorophyll a + 3 NADP(+)  (intracellular)
   Genes: Caur_0138 or Caur_2088 or Caur_2087

11. magnesium-protoporphyrin-IX 13-monomethyl ester,NADPH:oxygen oxidoreductase (hydroxylating) (MNXR37661_i), EC 1.14.13.81
   2 H2O + NADP(+) + divinyl protochlorophyllide a <=> H(+) + dioxygen + NADPH + 131-oxo-magnesium-protoporphyrin IX 13-monomethyl ester  (intracellular)
   Genes: Caur_2590 or Caur_3676 or MetaCyc_GIXU_2634_MONOMER

12. R06270 (MNXR60057_i)
   AH2 + divinyl protochlorophyllide a <=> an oxidized electron acceptor + 131-oxo-magnesium-protoporphyrin IX 13-monomethyl ester  (intracellular)
   Genes: Caur_3676 or Caur_2590

13. R06269 (MNXR60056_i)
   AH2 + 131-oxo-magnesium-protoporphyrin IX 13-monomethyl ester <=> an oxidized electron acceptor + 131-hydroxy-magnesium-protoporphyrin IX 13-monomethyl ester  (intracellular)
   Genes: Caur_3676 or Caur_2590

14. R06268 (MNXR60055_i)
   H2O + an oxidized electron acceptor + magnesium-protoporphyrin IX 13-monomethyl ester <=> AH2 + 131-hydroxy-magnesium-protoporphyrin IX 13-monomethyl ester  (intracellular)
   Genes: Caur_3676 or Caur_2590

15. magnesium-protoporphyrin-IX 13-monomethyl ester,NADPH:oxygen oxidoreductase (hydroxylating) (MNXR37660_i), EC 1.14.13.81
   2 H2O + NADP(+) + 131-oxo-magnesium-protoporphyrin IX 13-monomethyl ester <=> H(+) + dioxygen + NADPH + 131-hydroxy-magnesium-protoporphyrin IX 13-monomethyl ester  (intracellular)
   Genes: Caur_2590 or Caur_3676 or MetaCyc_GIXU_2634_MONOMER

16. magnesium-protoporphyrin-IX 13-monomethyl ester,NADPH:oxygen oxidoreductase (hydroxylating) (MNXR51738_i), EC 1.14.13.81
   H2O + NADP(+) + 131-hydroxy-magnesium-protoporphyrin IX 13-monomethyl ester <=> H(+) + dioxygen + NADPH + magnesium-protoporphyrin IX 13-monomethyl ester  (intracellular)
   Genes: Caur_2590 or Caur_3676 or MetaCyc_GIXU_2634_MONOMER

17. S-adenosyl-L-methionine:magnesium-protoporphyrin-IX O-methyltransferase (MNXR51131_i), EC 2.1.1.11
   S-adenosyl-L-homocysteine + magnesium-protoporphyrin IX 13-monomethyl ester <=> S-adenosyl-L-methionine + Mg-protoporphyrin  (intracellular)
   Genes: Caur_2588 or MetaCyc_GIXU_2632_MONOMER

18. coproporphyrinogen-III:S-adenosyl-L-methionine oxidoreductase(decarboxylating) (MNXR1273_i), EC 1.3.99.22
   2 CO(2) + 2 5'-deoxyadenosine + protoporphyrinogen(2-) + 2 L-methionine zwitterion <=> 2 S-adenosyl-L-methionine + coproporphyrinogen III(4-)  (intracellular)
   Genes: Caur_0209 or Caur_0644 or Caur_2599 or MetaCyc_GIXU_211_MONOMER or MetaCyc_GIXU_652_MONOMER

19. S-adenosyl-L-methionine:uroporphyrin-III C-methyltransferase (MNXR32574_i), EC 2.1.1.107
   H(+) + 2 S-adenosyl-L-homocysteine + dihydrosirohydrochlorin <=> 2 S-adenosyl-L-methionine + uroporphyrinogen III(8-)  (intracellular)
   Genes: Caur_0687 or Caur_2564

20. S-adenosyl-L-methionine:cobalt-factor-II C20-methyltransferase (MNXR59918_i), EC 2.1.1.151
   H(+) + S-adenosyl-L-homocysteine + cobalt-factor III <=> S-adenosyl-L-methionine + cobalt-sirohydrochlorin  (intracellular)
   Genes: Caur_2567

21. R05809 (MNXR30917_i), EC 2.1.1.131
   S-adenosyl-L-homocysteine + cobalt-precorrin 4 <=> S-adenosyl-L-methionine + cobalt-precorrin 3  (intracellular)
   Genes: Caur_2565

22. cobalt-precorrin-4 methyltransferase (MNXR30918_i), EC 2.1.1.133
   H(+) + S-adenosyl-L-homocysteine + cobalt-precorrin 5 <=> S-adenosyl-L-methionine + cobalt-precorrin 4  (intracellular)
   Genes: Caur_2566

23. S-adenosyl-L-methionine:precorrin-4 C20-methyltransferase (MNXR32098_i), EC 2.1.1.130
   H(+) + precorrin-3A(7-) + S-adenosyl-L-homocysteine <=> S-adenosyl-L-methionine + dihydrosirohydrochlorin  (intracellular)
   Genes: Caur_2567

24. S-adenosyl-L-methionine:precorrin-3B C17-methyltransferase (MNXR4114_i), EC 2.1.1.131
   2 H(+) + precorrin-4(8-) + S-adenosyl-L-homocysteine <=> precorrin-3B(7-) + S-adenosyl-L-methionine  (intracellular)
   Genes: Caur_2565

25. S-adenosyl-L-methionine:precorrin-4 C11 methyltransferase (MNXR4113_i), EC 2.1.1.133
   H(+) + precorrin-5(8-) + S-adenosyl-L-homocysteine <=> precorrin-4(8-) + S-adenosyl-L-methionine  (intracellular)
   Genes: Caur_2566 or MetaCyc_GIXU_2610_MONOMER

26. S-Adenosyl-L-methionine:1-precorrin-6Y C5,15-methyltransferase (C-12-decarboxylating) (MNXR32100_i), EC 2.1.1.132
   2 H(+) + CO(2) + precorrin-8X(7-) + 2 S-adenosyl-L-homocysteine <=> 2 S-adenosyl-L-methionine + precorrin-6B  (intracellular)
   Genes: Caur_2568 or MetaCyc_GIXU_2612_MONOMER

27. S-adenosyl-L-methionine:cobalt-precorrin-5B (C1)-methyltransferase (MNXR60511_i), EC 2.1.1.195
   2 H(+) + S-adenosyl-L-homocysteine + cobalt-precorrin-6A <=> S-adenosyl-L-methionine + Cobalt-precorrin 5B  (intracellular)
   Genes: Caur_2569

28. cobalt-precorrin 5A acylhydrolase (MNXR60510_i), EC 3.7.1.12
   H(+) + acetaldehyde + Cobalt-precorrin 5B <=> 2 H(+) + H2O + cobalt-precorrin 5  (intracellular)
   Genes: Caur_2565

29. R09062 (MNXR18569_i)
   S-adenosyl-L-homocysteine + Bacteriochlorophyllide d <=> 3-Vinylbacteriochlorophyllide d + S-adenosyl-L-methionine + H2O  (intracellular)
   Genes: Caur_0415

30. S-Adenosyl-L-methionine:uroporphyrin-III C-methyltransferase (MNXR32398_i), EC 1.3.1.76, 2.1.1.107
   H(+) + NADH(2-) + sirohydrochlorin <=> NAD(+) + dihydrosirohydrochlorin  (intracellular)
   Genes: Caur_0688

31. sirohydrochlorin cobalt-lyase (MNXR59917_i), EC 4.99.1.3
   H(+) + cobalt-sirohydrochlorin <=> Co(2+) + sirohydrochlorin  (intracellular)
   Genes: Caur_2572

32. hydrogenobyrinic-acid-a,c-diamide:cobalt cobalt-ligase (ADP-forming) (MNXR55153_i), EC 6.6.1.2
   H2O + ATP + Co(2+) + hydrogenobyrinate a,c-diamide <=> 3 H(+) + ADP + phosphate + cob(II)yrinic acid a,c diamide(4-)  (intracellular)
   Genes: Caur_2579 or MetaCyc_GIXU_2623_MONOMER or MetaCyc_GIXU_2635_MONOMER or MetaCyc_GIXU_3200_MONOMER or MetaCyc_GIXU_3419_MONOMER

33. cobyrinate:L-glutamine amido-ligase (ADP-forming) (MNXR36227_i), EC 6.3.5.11
   2 H(+) + 2 ADP + 2 L-glutamate + 2 phosphate + cob(II)yrinic acid a,c diamide(4-) <=> cob(II)yrinate(6-) + 2 H2O + 2 ATP + 2 L-glutamine zwitterion  (intracellular)
   Genes: Caur_2563

34. R05814 (MNXR55166_i), EC 5.4.1.2
   cob(II)yrinate(6-) <=> cobalt-precorrin-8X  (intracellular)
   Genes: Caur_2570

35. R05224 (MNXR36169_i), EC 6.3.5.9
   2 H2O + 2 ATP + 2 L-glutamine zwitterion + hydrogenobyrinate <=> 2 H(+) + 2 ADP + 2 L-glutamate + 2 phosphate + hydrogenobyrinate a,c-diamide  (intracellular)
   Genes: Caur_2563 or MetaCyc_GIXU_1443_MONOMER or MetaCyc_GIXU_2607_MONOMER or MetaCyc_GIXU_3567_MONOMER

36. L-glutamate:tRNA(Glu) ligase (AMP-forming) (MNXR48752_i), EC 6.1.1.17, 6.1.1.24
   ATP + L-glutamate + tRNA(Glu) <=> diphosphate(3-) + AMP + L-glutamyl-tRNA(Glu)  (intracellular)
   Genes: Caur_1535 or MetaCyc_GIXU_1556_MONOMER

37. L-glutamate-semialdehyde: NADP+ oxidoreductase(L-glutamyl-tRNA(Glu)-forming) (MNXR48203_i), EC 1.2.1.70
   H(+) + NADPH + L-glutamyl-tRNA(Glu) <=> (S)-4-amino-5-oxopentanoic acid zwitterion + NADP(+) + tRNA(Glu)  (intracellular)
   Genes: Caur_2593 or MetaCyc_GIXU_2637_MONOMER

38. (S)-4-Amino-5-oxopentanoate 4,5-aminomutase (MNXR2422_i), EC 5.4.3.8
   5-aminolevulinate <=> (S)-4-amino-5-oxopentanoic acid zwitterion  (intracellular)
   Genes: Caur_2598 or Caur_3802 or MetaCyc_GIXU_2642_MONOMER

39. R09057 (MNXR61021_i)
   3 H(+) + Bacteriochlorophyllide b + Geranylgeranyl diphosphate + 3 NADPH <=> diphosphate(3-) + 3 NADP(+) + Bacterio-chlorophyll b  (intracellular)
   Genes: Caur_0138 or Caur_2088 or Caur_2087

40. protoheme IX farnesyltransferase (MNXR55622_i), EC 2.5.1.-
   H2O + heme b + Farnesyl diphosphate <=> diphosphate(3-) + ferroheme o  (intracellular)
   Genes: Caur_0029 or MetaCyc_GIXU_29_MONOMER

41. R07412 (MNXR2936_i)
   ferroheme o <=> heme a  (intracellular)
   Genes: Caur_1010

42. R05222 (MNXR356_i), EC 2.7.7.62
   H(+) + GTP + adenosylcobinamide phosphate(1-) <=> diphosphate(3-) + adenosylcobinamide-GDP  (intracellular)
   Genes: Caur_2562 or MetaCyc_GIXU_2606_MONOMER

43. R05223 (MNXR496_i), EC 2.7.8.26
   H(+) + GMP(3-) + adenosylcobalamin <=> adenosylcobinamide-GDP + alpha-ribazole  (intracellular)
   Genes: Caur_1198 or MetaCyc_GIXU_1217_MONOMER

44. R04594 (MNXR4671_i), EC 3.1.3.73
   alpha-ribazole + phosphate <=> alpha-ribazole 5'-phosphate(2-) + H2O  (intracellular)
   Genes: MetaCyc_GIXU_1218_MONOMER

45. Nicotinate-nucleotide:dimethylbenzimidazole phospho-D-ribosyltransferase (MNXR3837_i), EC 2.4.2.21
   H(+) + alpha-ribazole 5'-phosphate(2-) + nicotinate <=> 5,6-dimethylbenzimidazole + nicotinate beta-D-ribonucleotide  (intracellular)
   Genes: Caur_2578 or MetaCyc_GIXU_2622_MONOMER

46. chlorophyllide-b:phytyl-diphosphate phytyltransferase (MNXR61027_i), EC 2.5.1.-, 2.5.1.62
   H(+) + chlorophyll b + diphosphate(3-) <=> H(+) + Phytyl diphosphate + chlorophyllide b  (intracellular)
   Genes: Caur_0138 or Caur_2088

47. chlorophyll chlorophyllidohydrolase (MNXR61028_i), EC 3.1.1.14
   H(+) + phytol + chlorophyllide b <=> chlorophyll b + H2O  (intracellular)
   Genes: Caur_0138 or Caur_2088

48. R05225 (MNXR36170_i), EC 6.3.5.10
   4 H(+) + 4 ADP + adenosylcobyrate + 4 L-glutamate + 4 phosphate <=> adenosylcob(III)yrinate a,c-diamide + 4 H2O + 4 ATP + 4 L-glutamine zwitterion  (intracellular)
   Genes: Caur_2560 or MetaCyc_GIXU_2604_MONOMER

49. ATP:cob(I)yrinic acid-a,c-diamide Cobeta-adenosyltransferase (MNXR55175_i), EC 2.5.1.17
   H(+) + ATP + Cob(I)yrinate a,c diamide <=> adenosylcob(III)yrinate a,c-diamide + triphosphate(4-)  (intracellular)
   Genes: Caur_2580

50. ATP:cobinamide Cobeta-adenosyltransferase (MNXR1053_i), EC 2.5.1.17
   H(+) + cob(I)inamide + ATP <=> triphosphate(4-) + adenosylcobinamide  (intracellular)
   Genes: Caur_2580 or MetaCyc_GIXU_3511_MONOMER or MetaCyc_GIXU_2624_MONOMER

51. R05221 (MNXR495_i), EC 2.7.1.156
   H(+) + ADP + adenosylcobinamide phosphate(1-) <=> ATP + adenosylcobinamide  (intracellular)
   Genes: Caur_2562

52. R06558 (MNXR60183_i), EC 2.7.1.156
   H(+) + GTP + adenosylcobinamide <=> H(+) + GDP(2-) + adenosylcobinamide phosphate(1-)  (intracellular)
   Genes: Caur_2562

53. adenosylcobyric acid:(R)-1-aminopropan-2-yl phosphate ligase (MNXR469_i), EC 6.3.1.10
   H(+) + ADP + adenosylcobinamide phosphate(1-) + phosphate <=> (R)-1-ammoniopropan-2-yl phosphate(1-) + ATP + adenosylcobyrate  (intracellular)
   Genes: Caur_2573 or MetaCyc_GIXU_2617_MONOMER

54. adenosylcobyric acid:(R)-1-aminopropan-2-ol ligase (ADP-forming) (MNXR468_i), EC 6.3.1.10
   H(+) + adenosylcobinamide + ADP + phosphate <=> (2R)-2-hydroxypropylammonium + ATP + adenosylcobyrate  (intracellular)
   Genes: Caur_2573

55. adenosylcobinamide amidohydrolase (MNXR494_i), EC 3.5.1.90
   H2O + adenosylcobinamide <=> (2R)-2-hydroxypropylammonium + adenosylcobyrate  (intracellular)
   Genes: Caur_2573

56. ATP:cob(I)alamin Co-beta-adenosyltransferase (MNXR39725_i), EC 2.5.1.17
   H(+) + ATP + cob(I)alamin <=> triphosphate(4-) + adenosylcobalamin  (intracellular)
   Genes: MetaCyc_GIXU_3511_MONOMER or MetaCyc_GIXU_2624_MONOMER

57. S-Adenosyl-L-methionine:uroporphyrin-III C-methyltransferase (MNXR55914_i), EC 4.99.1.4
   H(+) + 2 H(+) + siroheme <=> Fe(2+) + sirohydrochlorin  (intracellular)
   Genes: Caur_0688 or MetaCyc_GIXU_695_MONOMER

58. Fe(II):oxygen oxidoreductase (MNXR2250_i), EC 1.16.3.1
   4 H(+) + 4 Fe(2+) + dioxygen <=> 4 Fe(3+) + 2 H2O  (intracellular)
   Genes: Caur_3918 or MetaCyc_GIXU_3974_MONOMER

59. protoheme ferro-lyase (protoporphyrin-forming) (MNXR55401_i), EC 4.99.1.1
   2 H(+) + heme b <=> Fe(2+) + Protoporphyrin  (intracellular)

60. Magnesium-protoporphyrin IX chelatase (MNXR55730_i), EC 6.6.1.1
   H2O + ATP + Mg(2+) + Protoporphyrin <=> 3 H(+) + ADP + phosphate + Mg-protoporphyrin  (intracellular)
   Genes: Caur_0117 or Caur_0419 or Caur_0420 or Caur_2591 or Caur_3151 or Caur_3371 or MetaCyc_GIXU_1386_MONOMER or MetaCyc_GIXU_118_MONOMER or MetaCyc_GIXU_423_MONOMER or MetaCyc_GIXU_424_MONOMER or MetaCyc_GIXU_1274_MONOMER

61. protoporphyrinogen-IX:oxygen oxidoreductase (MNXR56673_i), EC 1.3.3.4
   3 hydrogen peroxide + Protoporphyrin <=> protoporphyrinogen(2-) + 3 dioxygen  (intracellular)
   Genes: Caur_0645 or MetaCyc_GIXU_653_MONOMER

62. Coproporphyrinogen:oxygen oxidoreductase(decarboxylating) (MNXR1272_i), EC 1.3.3.3
   2 H(+) + dioxygen + coproporphyrinogen III(4-) <=> 2 CO(2) + 2 H2O + protoporphyrinogen(2-)  (intracellular)
   Genes: Caur_2599 or Caur_0209 or Caur_0644 or MetaCyc_GIXU_2643_MONOMER

63. Uroporphyrinogen-III carboxy-lyase (MNXR5288_i), EC 4.1.1.37
   4 H(+) + uroporphyrinogen III(8-) <=> 4 CO(2) + coproporphyrinogen III(4-)  (intracellular)
   Genes: Caur_2597 or MetaCyc_GIXU_2641_MONOMER

64. Uroporphyrinogen I carboxy-lyase (MNXR5289_i), EC 4.1.1.37
   4 H(+) + uroporphyrinogen I <=> 4 CO(2) + coproporphyrinogen I  (intracellular)
   Genes: Caur_2597 or MetaCyc_GIXU_2641_MONOMER

65. protoporphyrinogen IX:menaquinone oxidoreductase (MNXR61165_i), EC 1.3.5.3
   Protoporphyrin + 3 Menaquinol <=> protoporphyrinogen(2-) + 3 Menaquinone  (intracellular)
   Genes: Caur_0645

66. Bilirubin:oxygen oxidoreductase (MNXR7262_i), EC 1.3.3.5
   2 H2O + 2 biliverdin(2-) <=> dioxygen + 2 bilirubin(2-)  (intracellular)
   Genes: MetaCyc_GIXU_993_MONOMER

67. Hydroxymethylbilane hydro-lyase(cyclizing) (MNXR5287_i), EC 4.2.1.75
   H2O + uroporphyrinogen III(8-) <=> preuroporphyrinogen(8-)  (intracellular)
   Genes: Caur_2595

68. porphobilinogen:(4-[2-carboxyethyl]-3-[carboxymethyl]pyrrol-2-yl)methyltransferase (hydrolysing) (MNXR2980_i), EC 2.5.1.61, 4.2.1.24, 4.3.1.8
   H2O + 4 porphobilinogen(1-) <=> 4 NH4(+) + preuroporphyrinogen(8-)  (intracellular)
   Genes: Caur_2594

69. 3-hydroxyethylchlorophyllide-a hydro-lyase (chlorophyllide-a-forming) (MNXR37824_i), EC 4.2.1.-
   H2O + chlorophyllide a <=> 3-hydroxyethylchlorophyllide a  (intracellular)
   Genes: Caur_0415

70. chlorophyll chlorophyllidohydrolase (MNXR37702_i), EC 3.1.1.14
   H2O + chlorophyll a <=> H(+) + phytol + chlorophyllide a  (intracellular)
   Genes: Caur_0138 or Caur_2088

71. 5-aminolevulinate hydro-lyase (adding 5-aminolevulinate and cyclizing; porphobilinogen-forming) (MNXR4380_i), EC 4.2.1.24
   H(+) + 2 H2O + porphobilinogen(1-) <=> 2 5-aminolevulinate  (intracellular)
   Genes: Caur_2596 or MetaCyc_GIXU_2640_MONOMER

72. Precorrin 8X 11,12-methylmutase (MNXR32101_i), EC 5.4.1.2
   H(+) + precorrin-8X(7-) <=> hydrogenobyrinate  (intracellular)
   Genes: Caur_2570 or MetaCyc_GIXU_2614_MONOMER